One subsystem of output_orthofinder_from_HS (PaulineGHG/aucomana), a genome-scale metabolic model of an organism or community that the file does not name: 4 reactions and 9 genes.

1. acetolactate synthase
   H+ + 2 pyruvate → (S)-2-acetolactate + CO2  (cytosol)
   Genes: (EC042_4025) or (EC042_4026) or (EC042_0080) or (EC042_4147) or (EC042_4146) or (EC042_0079)

2. ketol-acid reductoisomerase
   (S)-2-acetolactate + NADPH + H+ → (2R)-2,3-dihydroxy-3-methylbutanoate + NADP+  (cytosol)
   Genes: EC042_4152

3. dihydroxy-acid dehydratase
   (2R)-2,3-dihydroxy-3-methylbutanoate → H2O + 3-methyl-2-oxobutanoate  (cytosol)
   Genes: EC042_4149

4. branched-chain-amino-acid transaminase
   L-valine + 2-oxoglutarate ⇌ L-glutamate + 3-methyl-2-oxobutanoate  (cytosol)
   Genes: EC042_4148

Genes: EC042_4152, EC042_4025, EC042_4026, EC042_0080, EC042_4147, EC042_4146, EC042_0079, EC042_4148, EC042_4149

Subsystem: L-valine biosynthesis